One subsystem of Lactobacillus_reuteri_MM4_1A_ (opencobra/cobratoolbox), a genome-scale metabolic model of Limosilactobacillus reuteri MM4-1A: 8 reactions and 4 genes.

1. acetyl-CoA C-acyltransferase (butanoyl-CoA) (r), EC 2.3.1.16, 2.3.1.9
   Acetyl-CoA + Butanoyl-CoA <=> Coenzyme A + 3-Oxohexanoyl-CoA  (cytosol)
   Genes: 548485.3.peg.288 or 548485.3.peg.288

2. acetyl-CoA C-acyltransferase (hexanoyl-CoA) (r), EC 2.3.1.9
   Acetyl-CoA + Hexanoyl-CoA (n-C6:0CoA) <=> Coenzyme A + 3-Oxooctanoyl-CoA  (cytosol)
   Genes: 548485.3.peg.288

3. acetyl-CoA C-acyltransferase (octanoyl-CoA) (r), EC 2.3.1.16, 2.3.1.9
   Acetyl-CoA + Octanoyl-CoA (n-C8:0CoA) <=> Coenzyme A + 3-Oxodecanoyl-CoA  (cytosol)
   Genes: 548485.3.peg.288

4. acetyl-CoA C-acyltransferase (decanoyl-CoA) (r), EC 2.3.1.9
   Acetyl-CoA + Decanoyl-CoA (n-C10:0CoA) <=> Coenzyme A + 3-Oxododecanoyl-CoA  (cytosol)
   Genes: 548485.3.peg.288

5. acetyl-CoA C-acyltransferase (dodecanoyl-CoA) (r), EC 2.3.1.16, 2.3.1.9
   Acetyl-CoA + Dodecanoyl-CoA (n-C12:0CoA) <=> Coenzyme A + 3-Oxotetradecanoyl-CoA  (cytosol)
   Genes: 548485.3.peg.288

6. acetyl-CoA C-acyltransferase (tetradecanoyl-CoA) (r), EC 2.3.1.155, 2.3.1.16, 2.3.1.9
   Acetyl-CoA + Tetradecanoyl-CoA (n-C14:0CoA) <=> Coenzyme A + 3-oxopalmitoyl-CoA(4-)  (cytosol)
   Genes: 548485.3.peg.288

7. Acetyl-CoA ACP transacylase, EC 2.3.1.-, 2.3.1.179, 2.3.1.180
   acyl carrier protein + Acetyl-CoA <=> Coenzyme A + Acetyl-ACP  (cytosol)
   Genes: 548485.3.peg.1325 and 548485.3.peg.1329

8. Malonyl-CoA-ACP transacylase, EC 2.3.1.-, 2.3.1.0, 2.3.1.39
   acyl carrier protein + Malonyl-CoA <=> Coenzyme A + Malonyl-[acyl-carrier protein]  (cytosol)
   Genes: 548485.3.peg.1327

Subsystem: Fatty acid oxidation